One subsystem of Yersinia pestis CO92 SEED model (ModelSEED/ProjectNotebooks), a genome-scale metabolic model of Yersinia pestis CO92: 10 reactions and 8 genes.

1. 1-Deoxy-D-xylulose-5-phosphate pyruvate-lyase (carboxylating), EC 2.2.1.7
   Pyruvate + H+ + Glyceraldehyde3-phosphate -> CO2 + 1-deoxy-D-xylulose5-phosphate  (cytosol)
   Genes: peg.3168

2. 1-Deoxy-D-xylulose-5-phosphate isomeroreductase, EC 1.1.1.267
   NADP + 2-C-methyl-D-erythritol4-phosphate <-> NADPH + H+ + 1-deoxy-D-xylulose5-phosphate  (cytosol)
   Genes: peg.1177

3. (S)-3-Hydroxy-3-methylglutaryl-CoA acetoacetyl-CoA-lyase, EC 2.3.3.10
   H2O + Acetyl-CoA + Acetoacetyl-CoA -> CoA + H+ + HMG-CoA  (cytosol)
   Genes: peg.1561

4. isopentenyl-diphosphate:NAD(P)+ oxidoreductase, EC 1.17.1.2
   NADPH + H+ + 1-Hydroxy-2-methyl-2-butenyl 4-diphosphate -> H2O + NADP + Isopentenyldiphosphate  (cytosol)
   Genes: peg.636

5. di-trans,poly-cis-Decaprenyl-diphosphate:isopentenyl-diphosphate, EC 2.5.1.31
   7 Isopentenyldiphosphate + trans,trans,cis-Geranylgeranyl diphosphate -> 7 PPi + Bactoprenyl diphosphate  (cytosol)
   Genes: peg.1178

6. Farnesyl diphosphate:Isopentenyl diphosphate farnesyl transferase, EC 2.5.1.-
   Isopentenyldiphosphate + Farnesyldiphosphate -> PPi + trans,trans,cis-Geranylgeranyl diphosphate  (cytosol)
   Genes: peg.1178

7. dimethyallyl diphosphate:NADP+ oxidoreductase, EC 1.17.1.2
   NADPH + H+ + 1-Hydroxy-2-methyl-2-butenyl 4-diphosphate -> H2O + NADP + DMAPP  (cytosol)
   Genes: peg.636

8. CTP: 2-C-Methyl-D-erythritol 4-phosphate cytidylyltransferase, EC 2.7.7.60
   CTP + 2-C-methyl-D-erythritol4-phosphate <-> PPi + 4--cytidine5-diphospho-2-C-methyl-D-erythritol  (cytosol)
   Genes: peg.3340

9. ATP: 4-(Cytidine 5'-diphospho)-2-C-methyl-D-erythritol, EC 2.7.1.148
   ATP + 4--cytidine5-diphospho-2-C-methyl-D-erythritol <-> ADP + 2-phospho-4--cytidine5-diphospho-2-C-methyl-D-erythritol  (cytosol)
   Genes: peg.2086

10. 2-Phospho-4-(cytidine 5'-diphospho)-2-C-methyl-D-erythritol, EC 4.6.1.12
   2-phospho-4--cytidine5-diphospho-2-C-methyl-D-erythritol <-> CMP + 2-C-methyl-D-erythritol2-4-cyclodiphosphate  (cytosol)
   Genes: peg.3339

Genes: peg.3339, peg.3168, peg.1561, peg.2086, peg.1178, peg.636, peg.1177, peg.3340

Subsystem: Mevalonate Branch of Isoprenoid Biosynthesis